One subsystem of SRR9220657.asm1 (Gibbons-Lab/2021_microbiome_course_data), a genome-scale metabolic model of an organism or community that the file does not name: 3 reactions and 4 genes.
The model file names no subsystems; reactions are grouped by the subsystem or pathway that their identifiers have in BiGG, VMH, KEGG or MetaCyc, so a group may be only a fragment of its pathway.

1. BUTCT2
   Acetoacetate + Butanoyl-CoA -> Acetoacetyl-CoA + Butyrate (n-C4:0)  (cytosol)
   Genes: k141_106_29 and k141_106_30

2. GCDH
   Glutaryl-CoA mitochondria <-> Crotonoyl-CoA + CO2 + H+  (cytosol)
   Genes: k141_165_6

3. OGDE1
   2 Oxoadipate + Lipoamide + H+ -> S-Glutaryldihydrolipoamide + CO2  (cytosol)
   Genes: k141_42_27

Genes: k141_106_29, k141_106_30, k141_165_6, k141_42_27

Subsystem: Lysine degradation